AGORA2 Escherichia coli 2850750: Glycine, serine, alanine, and threonine metabolism
Organism: Escherichia coli 2850750
24 reactions and 41 genes.

1. Aminoacetone:Oxygen Oxidoreductase (Deaminating) (Flavin-Containing), EC 1.4.3.21, 1.4.3.4, 1.4.3.6
   ammonioacetone + Water + O2 → Hydrogen peroxide + methylglyoxal + Ammonium  (cytosol)
   Genes: EC2850750_RS09500

2. O3-acetyl-L-serine:pyrazole 1-(2-amino-2-carboxyethyl)transferase
   O-Acetyl-L-serine + Pyrazole ⇌ Acetate + beta-Pyrazol-1-ylalanine + proton  (cytosol)
   Genes: WP_001390145.1

3. aspartate kinase, irreversible
   L-aspartate + ATP → 4-Phospho-L-aspartate + ADP  (cytosol)
   Genes: 1116019.3.4566.peg or 1116019.3.4641.peg or 1116019.3.5115.peg

4. aspartate-semialdehyde dehydrogenase, EC 1.2.1.11
   L-Aspartate 4-semialdehyde + Nicotinamide adenine dinucleotide phosphate + hydrogenphosphate ⇌ 4-Phospho-L-aspartate + proton + Nicotinamide adenine dinucleotide phosphate - reduced  (cytosol)
   Genes: 1116019.3.2714_2.peg or 1116019.3.4019_2.peg

5. choline dehydrogenase, EC 1.1.1.-, 1.1.1.1
   Choline + Nicotinamide adenine dinucleotide → betaine aldehyde + proton + Nicotinamide adenine dinucleotide - reduced  (cytosol)
   Genes: (WP_001702800.1 or EC2850750_RS02655) or (EC2850750_RS03750 or WP_000737340.1 or EC2850750_RS08160 or EC2850750_RS02750 or EC2850750_RS21465 or WP_001349988.1 or EC2850750_RS25180)

6. betaine-aldehyde dehydrogenase, EC 1.2.1.8
   betaine aldehyde + Water + Nicotinamide adenine dinucleotide → glycine betaine + 2 proton + Nicotinamide adenine dinucleotide - reduced  (cytosol)
   Genes: EC2850750_RS02660

7. betaine-aldehyde dehydrogenase, EC 1.2.1.8
   betaine aldehyde + Water + Nicotinamide adenine dinucleotide phosphate → glycine betaine + 2 proton + Nicotinamide adenine dinucleotide phosphate - reduced  (cytosol)
   Genes: EC2850750_RS02660

8. homoserine dehydrogenase (NADH), EC 1.1.1.3
   L-homoserine + Nicotinamide adenine dinucleotide ⇌ L-Aspartate 4-semialdehyde + proton + Nicotinamide adenine dinucleotide - reduced  (cytosol)
   Genes: 1116019.3.4566_1.peg or 1116019.3.5115_1.peg

9. homoserine dehydrogenase (NADPH), EC 1.1.1.3
   L-homoserine + Nicotinamide adenine dinucleotide phosphate ⇌ L-Aspartate 4-semialdehyde + proton + Nicotinamide adenine dinucleotide phosphate - reduced  (cytosol)
   Genes: 1116019.3.4566.peg or 1116019.3.5115.peg

10. homoserine kinase, EC 2.7.1.39
   ATP + L-homoserine → ADP + proton + O-phosphonato-L-homoserine(2-)  (cytosol)
   Genes: 1116019.3.5116_6.peg

11. Threonine Synthase, EC 4.2.3.1
   Water + O-phosphonato-L-homoserine(2-) → hydrogenphosphate + L-threonine  (cytosol)
   Genes: 1116019.3.5117.peg

12. Threonine aldolase
   L-threonine → Acetaldehyde + Glycine  (cytosol)
   Genes: 1116019.3.1155.peg

13. glycine-cleavage complex, EC 1.4.4.2
   Glycine + proton + Lipoylprotein → S-Aminomethyldihydrolipoylprotein + Carbon dioxide  (cytosol)
   Genes: EC2850750_RS17410

14. glycine cleavage complex, EC 2.1.2.10
   S-Aminomethyldihydrolipoylprotein + 5,6,7,8-Tetrahydrofolate → Dihydrolipolprotein + 5,10-Methylenetetrahydrofolate + Ammonium  (cytosol)
   Genes: (EC2850750_RS17420 and EC2850750_RS17415) or (WP_001028614.1 or EC2850750_RS15045)

15. glycine-cleavage complex, EC 1.8.1.4
   Dihydrolipolprotein + Nicotinamide adenine dinucleotide → proton + Lipoylprotein + Nicotinamide adenine dinucleotide - reduced  (cytosol)
   Genes: EC2850750_RS01655 or (EC2850750_RS17415 and EC2850750_RS17410) or (EC2850750_RS17415 and unknown genes

16. Glycine Hydroxymethyltransferase, Reversible, EC 2.1.2.1
   L-serine + 5,6,7,8-Tetrahydrofolate ⇌ Glycine + Water + 5,10-Methylenetetrahydrofolate  (cytosol)
   Genes: 1116019.3.2989.peg

17. glycine C-acetyltransferase, EC 2.3.1.29
   Acetyl-CoA + Glycine ⇌ L-2-amino-3-oxobutanoic acid + Coenzyme A  (cytosol)
   Genes: 1116019.3.3588_5.peg or 1116019.3.4238_4.peg

18. L-threonine dehydrogenase, EC 1.1.1.103
   Nicotinamide adenine dinucleotide + L-threonine → L-2-amino-3-oxobutanoic acid + proton + Nicotinamide adenine dinucleotide - reduced  (cytosol)
   Genes: 1116019.3.4237.peg

19. L-Threonine Deaminase, EC 4.3.1.19
   L-threonine → 2-Oxobutanoate + Ammonium  (cytosol)
   Genes: 1116019.3.3749_2.peg or 1116019.3.4392_3.peg

20. O-carbamoyl-L-serine ammonia-lyase (decarboxylating; pyruvate-forming)
   Water + proton + O-Carbamoyl-L-serine ⇌ Carbon dioxide + 2 Ammonium + Pyruvate  (cytosol)
   Genes: WP_000626410.1 or WP_001714370.1

21. 3-Phospho-D-glycerateNAD+ 2-oxidoreductase, EC 1.1.1.95
   3-Phospho-D-glycerate + Nicotinamide adenine dinucleotide ⇌ 3-phosphonatooxypyruvate(3-) + proton + Nicotinamide adenine dinucleotide - reduced  (cytosol)
   Genes: 1116019.3.3412.peg

22. Phosphoserine Transaminase, EC 2.6.1.52
   3-phosphonatooxypyruvate(3-) + L-glutamate → 2-Oxoglutarate + O-Phospho-L-serine  (cytosol)
   Genes: 1116019.3.1200_2.peg

23. Phosphoserine Phosphatase (L-Serine), EC 3.1.3.3
   Water + O-Phospho-L-serine → hydrogenphosphate + L-serine  (cytosol)
   Genes: 1116019.3.5098_4.peg

24. d_Serine deaminase, EC 4.3.1.18
   D-serine → Ammonium + Pyruvate  (cytosol)
   Genes: EC2850750_RS14405 or WP_000426433.1

Genes: EC2850750_RS09500, WP_001390145.1, 1116019.3.2714_2.peg, 1116019.3.4019_2.peg, 1116019.3.4566.peg, 1116019.3.4641.peg, 1116019.3.5115.peg, EC2850750_RS02660, WP_001702800.1, EC2850750_RS02655, EC2850750_RS03750, WP_000737340.1, EC2850750_RS08160, EC2850750_RS02750, EC2850750_RS21465, WP_001349988.1, EC2850750_RS25180, EC2850750_RS17410, EC2850750_RS17420, EC2850750_RS17415, WP_001028614.1, EC2850750_RS15045, EC2850750_RS01655, 1116019.3.2989.peg, 1116019.3.3588_5.peg, 1116019.3.4238_4.peg, 1116019.3.4566_1.peg, 1116019.3.5115_1.peg, 1116019.3.5116_6.peg, WP_000626410.1, WP_001714370.1, 1116019.3.3412.peg, 1116019.3.1200_2.peg, 1116019.3.5098_4.peg, EC2850750_RS14405, WP_000426433.1, 1116019.3.1155.peg, 1116019.3.4237.peg, 1116019.3.3749_2.peg, 1116019.3.4392_3.peg, 1116019.3.5117.peg